The Consensus Genome-Scale Metabolic Model of Yeast (hongzhonglu/digital_cell_course): Phosphatidylinositol signaling system
Organism: Saccharomyces cerevisiae S288C
4 reactions and 1 gene.

reaction | equation | compartment | EC | gene rule | PMID
r_0074: 4PP-IP5 pyrophosphorylation to 4,5-PP2-IP4 | 4-diphospho-1D-myo-inositol pentakisphosphate + ATP + H+ => 4,5-bis(diphospho)-1D-myo-inositol tetrakisphosphate + ADP | cytoplasm | 2.7.4.21 | KCS1 [YDR017C] | 17412958
r_0083: 5-diphosphoinositol-1,2,3,4,6-pentakisphosphate synthase | ATP + myo-inositol hexakisphosphate => 5-diphospho-1D-myo-inositol pentakisphosphate + ADP | cytoplasm | 2.7.4.21 | KCS1 [YDR017C] | 11956213
r_0093: 6PP-IP5 pyrophosphorylation to 5,6-PP2-IP4 | 6-diphospho-1D-myo-inositol pentakisphosphate + ATP + H+ => 5,6-bis(diphospho)-1D-myo-inositol tetrakisphosphate + ADP | cytoplasm | 2.7.4.21 | KCS1 [YDR017C] | 17412958
r_0358: diphosphoinositol-1,3,4,6-tetrakisphosphate synthase | ATP + 2 H+ + myo-inositol 1,3,4,5,6-pentakisphosphate + 2 phosphate => 5,6-bis(diphospho)-1D-myo-inositol tetrakisphosphate + ADP + 2 H2O | cytoplasm | 2.7.4.21 | KCS1 [YDR017C] | 11956213